Methionine Metabolism in an organism or community that the file does not name
Subsystem of SRR9220450.asm1 (Gibbons-Lab/2021_microbiome_course_data), a genome-scale metabolic model of an organism or community that the file does not name. It holds 33 reactions and 26 genes.
The model file names no subsystems; reactions are grouped by the subsystem or pathway that their identifiers have in BiGG, VMH, KEGG or MetaCyc, so a group may be only a fragment of its pathway.

reaction | equation | compartment | EC | gene rule | PMID
Acireductone dioxygenase | 1,2-Dihydroxy-5-(methylthio)pent-1-en-3-one + O2 => 4-Methylthio-2-oxobutanoate + Formate + H+ | cytosol | 1.13.11.54 | - | -
Methionine transaminase | 4-Methylthio-2-oxobutanoate + L-Glutamate <=> 2-Oxoglutarate + H+ + L-Methionine | cytosol | 2.6.1.5, 2.6.1.57 | k141_109_48 | -
Methionine adenosyltransferase | ATP + H2O + L-Methionine => S-Adenosyl-L-methionine + Phosphate + Diphosphate | cytosol | 2.5.1.6 | k141_118_207 | -
Cytosine 5 methyltransferase | S-Adenosyl-L-methionine + Cytosine <=> 5-Methylcytosine + S-Adenosyl-L-homocysteine + H+ | cytosol | 2.1.1.37 | k141_60_17 | -
S-adenosylhomocysteine nucleosidase | S-Adenosyl-L-homocysteine + H2O => Adenine + S-Ribosyl-L-homocysteine | cytosol | 3.2.2.9 | k141_98_41 or k141_98_42 | -
S-ribosylhomocysteine cleavage enzyme | S-Ribosyl-L-homocysteine => 4,5-dihydroxy-2,3-pentanedione + L-Homocysteine | cytosol | 4.4.1.21 | k141_118_480 | -
Autoinducer-2 kinase | ATP + 4,5-dihydroxy-2,3-pentanedione => ADP + (4S)-4-hydroxy-5-phosphonooxypentane-2,3-dione + H+ | cytosol | - | k141_68_36 | -
Phospho-AI-2 isomerase | (4S)-4-hydroxy-5-phosphonooxypentane-2,3-dione => 3-hydroxy-5-phosphonooxypentane-2,4-dione | cytosol | - | k141_68_29 | -
3-hydroxy-2,4-pentadione 5-phosphate thiolase | CoA + 3-hydroxy-5-phosphonooxypentane-2,4-dione => Acetyl-CoA + Dihydroxyacetone phosphate | cytosol | - | k141_68_30 | -
Homoserine O trans acetylase | Acetyl-CoA + L-Homoserine => O Acetyl L homoserine + CoA | cytosol | 2.3.1.31 | k141_109_2 or k141_118_116 | -
O acetylhomoserine  thiol  lyase | O Acetyl L homoserine + Methanethiol => Acetate + H+ + L-Methionine | cytosol | 2.5.1.49 | k141_124_140 | -
Metb1 (rev) | O Acetyl L homoserine + L-Cysteine <=> Acetate + L-Cystathionine + H+ | cytosol | 2.5.1.48 | k141_71_72 | -
Cystathionine g lyase | L-Cystathionine + H2O => 2-Oxobutanoate + L-Cysteine + Ammonium | cytosol | 4.4.1.1 | k141_118_116 or k141_71_72 | -
O-succinylhomoserine lyase (L-cysteine) | L-Cysteine + O-Succinyl-L-homoserine => L-Cystathionine + H+ + Succinate | cytosol | 2.5.1.48 | k141_71_72 | -
Cystathionine b-lyase | L-Cystathionine + H2O => L-Homocysteine + Ammonium + Pyruvate | cytosol | 4.4.1.8 | k141_118_116 or k141_126_8 or k141_60_348 or k141_71_72 | -
Adenosylhomocysteinase | S-Adenosyl-L-homocysteine + H2O <=> Adenosine + L-Homocysteine | cytosol | 3.3.1.1 | k141_98_42 | -
Cystathionine beta synthase | L-Homocysteine + L-Serine => L-Cystathionine + H2O | cytosol | 4.2.1.22 | k141_124_140 | -
Homocysteine S-methyltransferase | S-Adenosyl-L-methionine + L-Homocysteine => S-Adenosyl-L-homocysteine + H+ + L-Methionine | cytosol | 2.1.1.10 | k141_109_8 or k141_98_117 | -
Methionine g lyase | H2O + L-Methionine => 2-Oxobutanoate + Methanethiol + Ammonium | cytosol | 4.4.1.11 | k141_71_72 | -
Methionine oxidation (spontaneous) | Hydrogen peroxide + L-Methionine => H2O + L-Methionine Sulfoxide | cytosol | - | none (spontaneous) | -
L-methionine-S-oxide reductase | L-Methionine Sulfoxide + Reduced thioredoxin => H2O + L-Methionine + Oxidized thioredoxin | cytosol | 1.8.4.13, 1.8.4.14 | k141_108_17 or (k141_108_17 and k141_119_6) or (k141_108_17 and k141_18_47) or (k141_108_17 and k141_44_17) or (k141_119_6 and k141_30_134) or (k141_119_6 and k141_60_139) or (k141_18_47 and k141_60_139) or (k141_30_134 and k141_44_17) or (k141_44_17 and k141_60_139) | -
MS_1 | L-Homocysteine + 5 Methyltetrahydropteroyltri L glutamate C25H36N8O12 <=> Tetrahydropteroyltri L glutamate C24H34N8O12 + L-Methionine | cytosol | - | k141_124_289 | -
Homocysteine Methyltransferase | L-Homocysteine + S-Methyl-L-methionine => H+ + 2 L-Methionine | cytosol | 2.1.1.10 | - | -
Methionine synthase | 5-Methyltetrahydrofolate + L-Homocysteine => H+ + L-Methionine + 5,6,7,8-Tetrahydrofolate | cytosol | 2.1.1.13 | k141_109_8 or k141_78_20 or (k141_109_8 and k141_78_20) | -
5 methyltetrahydropteroyltriglutamate homocysteine S methyltransferase | L-Homocysteine + 5 Methyltetrahydropteroyltri L glutamate C25H36N8O12 => Tetrahydropteroyltri L glutamate C24H34N8O12 + L-Methionine | cytosol | 2.1.1.14 | k141_78_20 | -
O succinylhomoserine lyase  H2S | Hydrogen sulfide + O-Succinyl-L-homoserine <=> L-Homocysteine + Succinate + H+ | cytosol | 2.5.1.-, 2.5.1.48 | k141_118_116 or k141_71_72 | -
O-succinylhomoserine lyase (H2S) | Hydrogen sulfide + O-Succinyl-L-homoserine <=> H+ + L-Homocysteine + Succinate | cytosol | 2.5.1.-, 2.5.1.48 | k141_118_116 or k141_71_72 | -
O acetylhomoserine  thiol  lyase | O Acetyl L homoserine + Hydrogen sulfide => Acetate + H+ + L-Homocysteine | cytosol | 2.5.1.49 | k141_118_116 or k141_71_72 | -
4,5-dihydroxy-2,3-pentanedione cyclization (spontaneous) | 4,5-dihydroxy-2,3-pentanedione => (2R,4S)-2-methyl-2,4-dihydroxydihydrofuran-3-one | cytosol | - | none (spontaneous) | -
(2R,4S)-2-methyl-2,3,3,4-tetrahydroxytetrahydrofuran synthesis (spontaneous) | H2O + (2R,4S)-2-methyl-2,4-dihydroxydihydrofuran-3-one => (2R,4S)-2-methyl-2,3,3,4-tetrahydroxytetrahydrofuran | cytosol | - | none (spontaneous) | -
Homoserine O-succinyltransferase | L-Homoserine + Succinyl-CoA => CoA + O-Succinyl-L-homoserine | cytosol | 2.3.1.46 | k141_109_2 | -
O succinylhomoserine lyase  elimination   reversible | H2O + O-Succinyl-L-homoserine => 2-Oxobutanoate + H+ + Ammonium + Succinate | cytosol | 2.5.1.48, 4.2.99.9 | k141_71_72 | -
L-methionine-R-sulfoxide reductase | L-methionine-R-sulfoxide + Reduced thioredoxin => H2O + L-Methionine + Oxidized thioredoxin | cytosol | 1.8.4.14 | k141_108_17 or k141_119_6 or k141_44_17 or k141_60_193 or (k141_108_17 and k141_119_6) or (k141_108_17 and k141_18_47) or (k141_108_17 and k141_44_17) or (k141_119_6 and k141_60_139) or (k141_119_6 and k141_60_193) or (k141_18_47 and k141_60_139) or (k141_44_17 and k141_60_139) or (k141_44_17 and k141_60_193) | -

Genes: k141_98_41, k141_98_42, k141_124_140, k141_118_116, k141_71_72, k141_68_36, k141_109_48, k141_126_8, k141_60_348, k141_60_17, k141_109_8, k141_98_117, k141_109_2, k141_118_207, k141_78_20, k141_108_17, k141_119_6, k141_18_47, k141_44_17, k141_30_134, k141_60_139, k141_60_193, k141_124_289, k141_68_29, k141_68_30, k141_118_480